One subsystem of 203275.8 (emmamglass/ProbioticsAndWomensHealth), a genome-scale metabolic model of Tannerella forsythia 92A2: 4 reactions and 3 genes.
The model file names no subsystems; reactions are grouped by the subsystem or pathway that their identifiers have in BiGG, VMH, KEGG or MetaCyc, so a group may be only a fragment of its pathway.
Gene identifiers with a prefix, such as mtv:RVBD_0781, appear to be sequence matches in KEGG and can belong to other species.

- L-Dopa + O2 => 4-(L-Alanin-3-yl)-2-hydroxy-cis,cis-muconate 6-semialdehyde + H+ in the cytosol. 3,4-Dihydroxy-L-Phenylalanine:Oxygen 4,5-Oxidoreductase (Recyclizing) (EC 1.13.11.-, 1.13.11.29), encoded by mtv:RVBD_0781.
- 3-Fumarylpyruvate + H2O => Pyruvate + H+ + Fumarate in the cytosol. 3-Fumarylpyruvate Fumarylhydrolase (EC 3.7.1.-, 3.7.1.20, 3.7.1.5), encoded by bfs:BF9343_3680.
- 3-Hydroxyphenylacetate + NADH + O2 + H+ => Homoprotocatechuate + H2O + NAD in the cytosol. 3-Hydroxyphenylacetate,NADH:oxygen oxidoreductase (3-hydroxylating) (EC 1.14.13.3, 1.14.14.9), encoded by psil:PMA3_18105.
- 4-Hydroxyphenylacetate + NADH + O2 + H+ => Homoprotocatechuate + H2O + NAD in the cytosol. 4-hydroxyphenylacetate,NADH:oxygen oxidoreductase (3-hydroxylating) (EC 1.14.13.3, 1.14.14.9), encoded by psil:PMA3_18105.

Genes: mtv:RVBD_0781, bfs:BF9343_3680, psil:PMA3_18105

Subsystem: Tyrosine metabolism